EMBL GEMs Staphylococcus lentus F1142: Glycine and Serine Metabolism
Organism: Staphylococcus lentus F1142
7 reactions and 10 genes.
The model file names no subsystems; reactions are grouped by the subsystem or pathway that their identifiers have in BiGG, VMH, KEGG or MetaCyc, so a group may be only a fragment of its pathway.

- L-Serine + 5,6,7,8-Tetrahydrofolate <-> Glycine + H2O + 5,10-Methylenetetrahydrofolate in the cytosol. Glycine hydroxymethyltransferase, reversible (EC 2.1.2.1), encoded by ACNMOQ_RS03930.
- Acetyl-CoA + Glycine <-> L-2-Amino-3-oxobutanoate + Coenzyme A in the cytosol. Glycine C-acetyltransferase (EC 2.3.1.37), encoded by ACNMOQ_RS13165.
- ATP + (R)-Glycerate -> D-Glycerate 2-phosphate + ADP + H+ in the cytosol. Glycerate kinase (EC 2.7.1.31), encoded by WP_016998636.1 or WP_016999562.1.
- 3-Phospho-D-glycerate + Nicotinamide adenine dinucleotide -> 3-Phosphohydroxypyruvate + H+ + Nicotinamide adenine dinucleotide - reduced in the cytosol. Phosphoglycerate dehydrogenase (EC 1.1.1.95), encoded by ACNMOQ_RS04900 or serA.
- 3-Phosphohydroxypyruvate + L-Glutamate -> 2-Oxoglutarate + O-Phospho-L-serine in the cytosol. Phosphoserine transaminase (EC 2.6.1.52), no gene assigned.
- D-Serine -> Ammonium + Pyruvate in the cytosol. D-serine deaminase (EC 4.3.1.18), encoded by WP_017000945.1.
- L-Serine -> Ammonium + Pyruvate in the cytosol. L-serine deaminase (EC 4.3.1.19), encoded by WP_016998742.1 or (WP_017000120.1 and sdaAB).

Genes: ACNMOQ_RS03930, ACNMOQ_RS13165, WP_016998636.1, WP_016999562.1, ACNMOQ_RS04900, serA, WP_017000945.1, WP_016998742.1, WP_017000120.1, sdaAB